Pyrimidine metabolism - Acinetobacter baumannii TYTH-1
KEGG pathway abh00240
Organism: Acinetobacter baumannii TYTH-1 (Prokaryotes > Bacteria > other Gammaproteobacteria > Acinetobacter)
Derived from the reference map by orthology, which does not show that the pathway is active here.
Class: Metabolism > Nucleotide metabolism

[Pyrimidine deoxyribonucleotide biosynthesis, UDP => dTTP (module M00938, complete in this genome)]
Step 1: UDP => dUDP. dUDP + Thioredoxin disulfide + H2O <=> Thioredoxin + UDP (R02018, EC 1.17.4.1). Catalysed by ribonucleoside-diphosphate reductase alpha chain: M3Q_950; ribonucleoside-diphosphate reductase beta chain: M3Q_948.
Step 2: dUDP <=> dUTP. ATP + dUDP <=> ADP + dUTP (R02331, EC 2.7.4.6). Catalysed by nucleoside-diphosphate kinase: M3Q_752.
Step 3: dUTP => dUMP. dUTP + H2O <=> dUMP + Diphosphate (R02100, EC 3.6.1.23). Catalysed by dUTP diphosphatase: M3Q_1082.
Step 4: dUMP => dTMP. dUMP + 5,10-Methylenetetrahydrofolate <=> Dihydrofolate + dTMP (R02101, EC 2.1.1.45). Catalysed by thymidylate synthase: M3Q_713.
Step 5: dTMP => dTDP. ATP + dTMP <=> ADP + dTDP (R02094, EC 2.7.4.9). Catalysed by dTMP kinase: M3Q_3038.
Step 6: dTDP <=> dTTP. ATP + dTDP <=> ADP + dTTP (R02093, EC 2.7.4.6). Catalysed by nucleoside-diphosphate kinase: M3Q_752.

[Pyrimidine ribonucleotide biosynthesis, UMP => UDP/UTP,CDP/CTP (module M00052, complete in this genome)]
Step 1: UMP <=> UDP. ATP + UMP <=> ADP + UDP (R00158, EC 2.7.4.22). Catalysed by uridylate kinase: M3Q_2444.
Step 2: UDP <=> UTP. ATP + UDP <=> ADP + UTP (R00156, EC 2.7.4.6). Catalysed by nucleoside-diphosphate kinase: M3Q_752.
Step 3: UTP => CTP. ATP + UTP + Ammonia <=> ADP + Orthophosphate + CTP (R00571, EC 6.3.4.2). Catalysed by CTP synthase: M3Q_2356. Alternatively: ATP + UTP + L-Glutamine + H2O <=> ADP + Orthophosphate + CTP + L-Glutamate (R00573, EC 6.3.4.2). Catalysed by CTP synthase: M3Q_2356.
Step 4: CTP <=> CDP. ATP + CDP <=> ADP + CTP (R00570, EC 2.7.4.6). Catalysed by nucleoside-diphosphate kinase: M3Q_752.

[Deoxyribonucleotide biosynthesis, ADP/GDP/CDP/UDP => dATP/dGTP/dCTP/dUTP (module M00053, complete in this genome)]
Step 1: ADP => dADP. dADP + Thioredoxin disulfide + H2O <=> Thioredoxin + ADP (R02017, EC 1.17.4.1). Catalysed by ribonucleoside-diphosphate reductase alpha chain: M3Q_950; ribonucleoside-diphosphate reductase beta chain: M3Q_948.
Step 2: dADP => dATP. ATP + dADP <=> ADP + dATP (R01137, EC 2.7.4.6). Catalysed by nucleoside-diphosphate kinase: M3Q_752.
Step 3: New starting compound: GDP => dGDP. dGDP + Thioredoxin disulfide + H2O <=> GDP + Thioredoxin (R02019, EC 1.17.4.1). Catalysed by ribonucleoside-diphosphate reductase alpha chain: M3Q_950; ribonucleoside-diphosphate reductase beta chain: M3Q_948.
Step 4: dGDP => dGTP. ATP + dGDP <=> ADP + dGTP (R01857, EC 2.7.4.6). Catalysed by nucleoside-diphosphate kinase: M3Q_752.
Step 5: New starting compound: CDP => dCDP. dCDP + Thioredoxin disulfide + H2O <=> Thioredoxin + CDP (R02024, EC 1.17.4.1). Catalysed by ribonucleoside-diphosphate reductase alpha chain: M3Q_950; ribonucleoside-diphosphate reductase beta chain: M3Q_948.
Step 6: dCDP <=> dCTP. ATP + dCDP <=> ADP + dCTP (R02326, EC 2.7.4.6). Catalysed by nucleoside-diphosphate kinase: M3Q_752.
Step 7: New starting compound: UDP => dUDP. Reaction R02018 (M3Q_950, M3Q_948), as in step 1 of module M00938.
Step 8: dUDP <=> dUTP. Reaction R02331 (M3Q_752), as in step 2 of module M00938.

[De novo pyrimidine biosynthesis, glutamine (+ PRPP) => UMP (module M00051, partly present)]
Step 1: L-Glutamine => Carbamoyl phosphate. 2 ATP + L-Glutamine + HCO3- + H2O <=> 2 ADP + Orthophosphate + L-Glutamate + Carbamoyl phosphate (R00575, EC 6.3.5.5). Catalysed by carbamoyl-phosphate synthase large subunit: M3Q_3161; carbamoyl-phosphate synthase small subunit: M3Q_3160.
Step 2: Carbamoyl phosphate => N-Carbamoyl-L-aspartate. Carbamoyl phosphate + L-Aspartate <=> Orthophosphate + N-Carbamoyl-L-aspartate (R01397, EC 2.1.3.2). Catalysed by aspartate carbamoyltransferase catalytic subunit: M3Q_1549.
Step 3: N-Carbamoyl-L-aspartate <=> (S)-Dihydroorotate. (S)-Dihydroorotate + H2O <=> N-Carbamoyl-L-aspartate (R01993, EC 3.5.2.3). Catalysed by dihydroorotase: M3Q_1485, M3Q_1550.
Step 4: (S)-Dihydroorotate <=> Orotate. (S)-Dihydroorotate + Quinone <=> Orotate + Hydroquinone (R01868, EC 1.3.5.2). Catalysed by dihydroorotate dehydrogenase: M3Q_2721.
Step 5: Orotate + 5-Phospho-alpha-D-ribose 1-diphosphate <=> Orotidine 5'-phosphate. Orotidine 5'-phosphate + Diphosphate <=> Orotate + 5-Phospho-alpha-D-ribose 1-diphosphate (R01870, EC 2.4.2.10). Catalysed by orotate phosphoribosyltransferase: M3Q_80.
Step 6: Orotidine 5'-phosphate => UMP. Orotidine 5'-phosphate <=> UMP + CO2 (R00965, EC 4.1.1.23). Catalysed by orotidine-5'-phosphate decarboxylase: M3Q_1974.

[Further reactions]
  Uracil => (Z)-3-Ureidoacrylate peracid. Uracil + Reduced FMN + Oxygen <=> (Z)-3-Ureidoacrylate peracid + FMN (R09936, EC 1.14.99.46). Catalysed by flavin reductase: M3Q_924.
  3-Oxopropanoate => 3-Hydroxypropanoate. 3-Hydroxypropanoate + NADP+ <=> 3-Oxopropanoate + NADPH + H+ (R09289, EC 1.1.1.-). Catalysed by 3-hydroxy acid dehydrogenase / malonic semialdehyde reductase: M3Q_3024.
  Uracil => UMP. UMP + Diphosphate <=> Uracil + 5-Phospho-alpha-D-ribose 1-diphosphate (R00966, EC 2.4.2.9). Catalysed by uracil phosphoribosyltransferase: M3Q_968.
  UMP => Uridine. UMP + H2O <=> Uridine + Orthophosphate (R00963, EC 3.1.3.5). Catalysed by 5'-nucleotidase: M3Q_2146; 5'/3'-nucleotidase: M3Q_2944.
  Uridine <=> Uracil. Uridine + Orthophosphate <=> Uracil + alpha-D-Ribose 1-phosphate (R01876, EC 2.4.2.2). Catalysed by purine/pyrimidine-nucleoside phosphorylase: M3Q_583.
  dUMP => dUDP. ATP + dUMP <=> ADP + dUDP (R02098, EC 2.7.4.9). Catalysed by dTMP kinase: M3Q_3038.
  dUMP => Deoxyuridine. dUMP + H2O <=> Deoxyuridine + Orthophosphate (R02102, EC 3.1.3.5). Catalysed by 5'-nucleotidase: M3Q_2146; 5'/3'-nucleotidase: M3Q_2944.
  dTMP => Thymidine. dTMP + H2O <=> Thymidine + Orthophosphate (R01569, EC 3.1.3.5). Catalysed by 5'-nucleotidase: M3Q_2146; 5'/3'-nucleotidase: M3Q_2944.
  Thymidine <=> Thymine + 2-Deoxy-D-ribose 1-phosphate. Thymidine + Orthophosphate <=> Thymine + 2-Deoxy-D-ribose 1-phosphate (R01570, EC 2.4.2.2). Catalysed by purine/pyrimidine-nucleoside phosphorylase: M3Q_583.
  dTTP => dTMP. dTTP + H2O <=> dTMP + Diphosphate (R11323, EC 3.6.1.9, 3.6.1.-). Catalysed by nucleoside triphosphate diphosphatase: M3Q_829; nucleoside triphosphate pyrophosphatase: M3Q_3259.
  UTP => UMP. UTP + H2O <=> UMP + Diphosphate (R00662, EC 3.6.1.9, 3.6.1.-). Catalysed by nucleoside triphosphate diphosphatase: M3Q_829; nucleoside triphosphate pyrophosphatase: M3Q_3259.
  CTP => CMP. CTP + H2O <=> CMP + Diphosphate (R00515, EC 3.6.1.9, 3.6.1.-). Catalysed by nucleoside triphosphate diphosphatase: M3Q_829; nucleoside triphosphate pyrophosphatase: M3Q_3259.
  Cytosine <=> Cytidine. Cytidine + Orthophosphate <=> Cytosine + alpha-D-Ribose 1-phosphate (R02296, EC 2.4.2.2). Catalysed by purine/pyrimidine-nucleoside phosphorylase: M3Q_583.
  CMP => Cytidine. CMP + H2O <=> Cytidine + Orthophosphate (R00511, EC 3.1.3.5). Catalysed by 5'-nucleotidase: M3Q_2146; 5'/3'-nucleotidase: M3Q_2944.
  CMP <=> CDP. ATP + CMP <=> ADP + CDP (R00512, EC 2.7.4.25). Catalysed by CMP/dCMP kinase: M3Q_1970.
  dCMP => Deoxycytidine. dCMP + H2O <=> Deoxycytidine + Orthophosphate (R01664, EC 3.1.3.5). Catalysed by 5'-nucleotidase: M3Q_2146; 5'/3'-nucleotidase: M3Q_2944.
  dCMP <=> dCDP. ATP + dCMP <=> ADP + dCDP (R01665, EC 2.7.4.25). Catalysed by CMP/dCMP kinase: M3Q_1970.
  2'-Deoxy-5-hydroxymethylcytidine-5'-diphosphate => 2'-Deoxy-5-hydroxymethylcytidine-5'-triphosphate. 2'-Deoxy-5-hydroxymethylcytidine-5'-diphosphate + ATP <=> 2'-Deoxy-5-hydroxymethylcytidine-5'-triphosphate + ADP (R00139, EC 2.7.4.6). Catalysed by nucleoside-diphosphate kinase: M3Q_752.
  dCTP => dUTP. dCTP + H2O <=> dUTP + Ammonia (R02325, EC 3.5.4.13). Catalysed by dCTP deaminase: M3Q_989.
  3'-UMP => Uridine. 3'-UMP + H2O <=> Uridine + Orthophosphate (R01877, EC 3.1.3.6). Catalysed by 5'/3'-nucleotidase: M3Q_2944.
  3'-CMP => Cytidine. 3'-CMP + H2O <=> Cytidine + Orthophosphate (R02370, EC 3.1.3.6). Catalysed by 5'/3'-nucleotidase: M3Q_2944.

[Modules complete in this genome]
  Pyrimidine ribonucleotide biosynthesis, UMP => UDP/UTP,CDP/CTP (M00052)
  Deoxyribonucleotide biosynthesis, ADP/GDP/CDP/UDP => dATP/dGTP/dCTP/dUTP (M00053)
  Pyrimidine deoxyribonucleotide biosynthesis, UDP => dTTP (M00938)
